Pathway: Biosynthesis of cofactors - Phaeobacter sp. G2 (part 2 of 2)
KEGG pathway phae01240
Organism: Phaeobacter sp. G2 (Prokaryotes > Bacteria > Alphaproteobacteria > Phaeobacter)
Genes are placed on KEGG's reference pathway by orthology. The organism may not use every step.

Cobalamin biosynthesis, cobyrinate a,c-diamide => cobalamin (module M00122, partly present)
Step 7: N1-(5-Phospho-alpha-D-ribosyl)-5,6-dimethylbenzimidazole => alpha-Ribazole. Reaction R04594. No gene is listed for this step.
Step 8: Adenosine-GDP-cobinamide + alpha-Ribazole => Cobamide coenzyme. Cobamide coenzyme + GMP <=> Adenosine-GDP-cobinamide + alpha-Ribazole (R05223, EC 2.7.8.26). Catalysed by adenosylcobinamide-GDP ribazoletransferase: cobS (N1037_08320).

Riboflavin biosynthesis, plants and bacteria, GTP => riboflavin/FMN/FAD (module M00125, partly present)
Step 1: GTP => 2,5-Diamino-6-(5-phospho-D-ribosylamino)pyrimidin-4(3H)-one. GTP + 4 H2O <=> Formate + 2,5-Diamino-6-(5-phospho-D-ribosylamino)pyrimidin-4(3H)-one + 2 Orthophosphate (R00425, EC 3.5.4.25). Catalysed by GTP cyclohydrolase II: ribA (N1037_01495); 3,4-dihydroxy 2-butanone 4-phosphate synthase / GTP cyclohydrolase II: ribB (N1037_08195).
Step 2: 2,5-Diamino-6-(5-phospho-D-ribosylamino)pyrimidin-4(3H)-one => 5-Amino-6-(5'-phosphoribosylamino)uracil. 2,5-Diamino-6-(5-phospho-D-ribosylamino)pyrimidin-4(3H)-one + H2O <=> 5-Amino-6-(5'-phosphoribosylamino)uracil + Ammonia (R03459, EC 3.5.4.26). Catalysed by diaminohydroxyphosphoribosylaminopyrimidine deaminase / 5-amino-6-(5-phosphoribosylamino)uracil reductase: ribD (N1037_08170).
Step 3: 5-Amino-6-(5'-phosphoribosylamino)uracil => 5-Amino-6-(5'-phospho-D-ribitylamino)uracil. 5-Amino-6-(5'-phospho-D-ribitylamino)uracil + NADP+ <=> 5-Amino-6-(5'-phosphoribosylamino)uracil + NADPH + H+ (R03458, EC 1.1.1.193). Catalysed by diaminohydroxyphosphoribosylaminopyrimidine deaminase / 5-amino-6-(5-phosphoribosylamino)uracil reductase: ribD.
Step 4: 5-Amino-6-(5'-phospho-D-ribitylamino)uracil => 5-Amino-6-(1-D-ribitylamino)uracil. Reaction R07280. No gene is listed for this step.
Step 5: New starting compound: D-Ribulose 5-phosphate => L-3,4-Dihydroxybutan-2-one 4-phosphate. D-Ribulose 5-phosphate <=> L-3,4-Dihydroxybutan-2-one 4-phosphate + Formate (R07281, EC 4.1.99.12). Catalysed by 3,4-dihydroxy 2-butanone 4-phosphate synthase: ribB (N1037_21190); 3,4-dihydroxy 2-butanone 4-phosphate synthase / GTP cyclohydrolase II: ribB.
Step 6: 5-Amino-6-(1-D-ribitylamino)uracil + L-3,4-Dihydroxybutan-2-one 4-phosphate => 6,7-Dimethyl-8-(D-ribityl)lumazine. 5-Amino-6-(1-D-ribitylamino)uracil + L-3,4-Dihydroxybutan-2-one 4-phosphate <=> 6,7-Dimethyl-8-(D-ribityl)lumazine + 2 H2O + Orthophosphate (R04457, EC 2.5.1.78). Catalysed by 6,7-dimethyl-8-ribityllumazine synthase: N1037_01300, N1037_08200, N1037_21065.
Step 7: 6,7-Dimethyl-8-(D-ribityl)lumazine => Riboflavin. 2 6,7-Dimethyl-8-(D-ribityl)lumazine <=> Riboflavin + 5-Amino-6-(1-D-ribitylamino)uracil (R00066, EC 2.5.1.9). Catalysed by riboflavin synthase: N1037_08190.
Step 8: Riboflavin => FMN. ATP + Riboflavin <=> ADP + FMN (R00549, EC 2.7.1.26). Catalysed by riboflavin kinase / FMN adenylyltransferase: N1037_16415, N1037_21060.
Step 9: FMN => FAD. ATP + FMN <=> Diphosphate + FAD (R00161, EC 2.7.7.2). Catalysed by riboflavin kinase / FMN adenylyltransferase: N1037_16415, N1037_21060.

Pimeloyl-ACP biosynthesis, BioC-BioH pathway, malonyl-ACP => pimeloyl-ACP (module M00572, partly present)
Step 1: Malonyl-[acyl-carrier protein] => Malonyl-[acp] methyl ester. Reaction R09543. No gene is listed for this step.
Step 2: Malonyl-[acp] methyl ester => 3-Ketoglutaryl-[acp] methyl ester. Malonyl-[acp] methyl ester + Malonyl-[acyl-carrier protein] <=> 3-Ketoglutaryl-[acp] methyl ester + CO2 + Acyl-carrier protein (R10115, EC 2.3.1.179, 2.3.1.41). Catalysed by 3-oxoacyl-[acyl-carrier-protein] synthase I: N1037_14855, fabB (N1037_17295); 3-oxoacyl-[acyl-carrier-protein] synthase II: fabF (N1037_13040).
Step 3: 3-Ketoglutaryl-[acp] methyl ester => 3-Hydroxyglutaryl-[acp] methyl ester. 3-Ketoglutaryl-[acp] methyl ester + NADPH + H+ <=> 3-Hydroxyglutaryl-[acp] methyl ester + NADP+ (R10116, EC 1.1.1.100). Catalysed by 3-oxoacyl-[acyl-carrier protein] reductase: N1037_01905, N1037_03855, N1037_09500, fabG (N1037_13055), N1037_14840, N1037_20110.
Step 4: 3-Hydroxyglutaryl-[acp] methyl ester => Enoylglutaryl-[acp] methyl ester. 3-Hydroxyglutaryl-[acp] methyl ester <=> Enoylglutaryl-[acp] methyl ester + H2O (R10117, EC 4.2.1.59). Catalysed by 3-hydroxyacyl-[acyl-carrier-protein] dehydratase: fabZ (N1037_11110).
Step 5: Enoylglutaryl-[acp] methyl ester => Glutaryl-[acp] methyl ester. Enoylglutaryl-[acp] methyl ester + NADPH + H+ <=> Glutaryl-[acp] methyl ester + NADP+ (R10118, EC 1.3.1.10). Catalysed by enoyl-[acyl-carrier protein] reductase I: fabI (N1037_12520), N1037_17300, fabI (N1037_17770).
Step 6: Glutaryl-[acp] methyl ester => 3-Ketopimeloyl-[acp] methyl ester. Glutaryl-[acp] methyl ester + Malonyl-[acyl-carrier protein] <=> 3-Ketopimeloyl-[acp] methyl ester + CO2 + Acyl-carrier protein (R10119, EC 2.3.1.179, 2.3.1.41). Catalysed by 3-oxoacyl-[acyl-carrier-protein] synthase I: N1037_14855, fabB; 3-oxoacyl-[acyl-carrier-protein] synthase II: fabF.
Step 7: 3-Ketopimeloyl-[acp] methyl ester => 3-Hydroxypimeloyl-[acp] methyl ester. 3-Ketopimeloyl-[acp] methyl ester + NADPH + H+ <=> 3-Hydroxypimeloyl-[acp] methyl ester + NADP+ (R10120, EC 1.1.1.100). Catalysed by 3-oxoacyl-[acyl-carrier protein] reductase: N1037_01905, N1037_03855, N1037_09500, fabG, N1037_14840, N1037_20110.
Step 8: 3-Hydroxypimeloyl-[acp] methyl ester => Enoylpimeloyl-[acp] methyl ester. 3-Hydroxypimeloyl-[acp] methyl ester <=> Enoylpimeloyl-[acp] methyl ester + H2O (R10121, EC 4.2.1.59). Catalysed by 3-hydroxyacyl-[acyl-carrier-protein] dehydratase: fabZ.
Step 9: Enoylpimeloyl-[acp] methyl ester => Pimeloyl-[acyl-carrier protein] methyl ester. Enoylpimeloyl-[acp] methyl ester + NADPH + H+ <=> Pimeloyl-[acyl-carrier protein] methyl ester + NADP+ (R10122, EC 1.3.1.10). Catalysed by enoyl-[acyl-carrier protein] reductase I: fabI, N1037_17300.
Step 10: Pimeloyl-[acyl-carrier protein] methyl ester => Pimeloyl-[acyl-carrier protein]. Reaction R09725. No gene is listed for this step.

De novo pyrimidine biosynthesis, glutamine (+ PRPP) => UMP (module M00051, partly present)
Step 1: L-Glutamine => Carbamoyl phosphate. 2 ATP + L-Glutamine + HCO3- + H2O <=> 2 ADP + Orthophosphate + L-Glutamate + Carbamoyl phosphate (R00575, EC 6.3.5.5). Catalysed by carbamoyl-phosphate synthase large subunit: carB (N1037_16190); carbamoyl-phosphate synthase small subunit: carA (N1037_07075).
Step 2: Carbamoyl phosphate => N-Carbamoyl-L-aspartate. Carbamoyl phosphate + L-Aspartate <=> Orthophosphate + N-Carbamoyl-L-aspartate (R01397, EC 2.1.3.2). Catalysed by aspartate carbamoyltransferase catalytic subunit: N1037_04040.
Step 3: N-Carbamoyl-L-aspartate => (S)-Dihydroorotate. (S)-Dihydroorotate + H2O <=> N-Carbamoyl-L-aspartate (R01993, EC 3.5.2.3). Catalysed by dihydroorotase: pyrC (N1037_04025), pyrC (N1037_09635).
Step 4: (S)-Dihydroorotate => Orotate. (S)-Dihydroorotate + Quinone <=> Orotate + Hydroquinone (R01868, EC 1.3.5.2). Catalysed by dihydroorotate dehydrogenase: N1037_10190.
Step 5: Orotate + 5-Phospho-alpha-D-ribose 1-diphosphate => Orotidine 5'-phosphate. Orotidine 5'-phosphate + Diphosphate <=> Orotate + 5-Phospho-alpha-D-ribose 1-diphosphate (R01870, EC 2.4.2.10). Catalysed by orotate phosphoribosyltransferase: N1037_09630.
Step 6: Orotidine 5'-phosphate => UMP. Orotidine 5'-phosphate <=> UMP + CO2 (R00965, EC 4.1.1.23). Catalysed by orotidine-5'-phosphate decarboxylase: pyrF (N1037_19280).

Pyridoxal phosphate biosynthesis, erythrose-4P => pyridoxal-P (module M00124, partly present)
Step 1: D-Erythrose 4-phosphate <=> 4-Phospho-D-erythronate. Reaction R01825. No gene is listed for this step.
Step 2: 4-Phospho-D-erythronate <=> 2-Oxo-3-hydroxy-4-phosphobutanoate. Reaction R04210. No gene is listed for this step.
Step 3: 2-Oxo-3-hydroxy-4-phosphobutanoate <=> O-Phospho-4-hydroxy-L-threonine. O-Phospho-4-hydroxy-L-threonine + 2-Oxoglutarate <=> 2-Oxo-3-hydroxy-4-phosphobutanoate + L-Glutamate (R05085, EC 2.6.1.52). Catalysed by phosphoserine aminotransferase: N1037_00075.
Step 4: O-Phospho-4-hydroxy-L-threonine => 2-Amino-3-oxo-4-phosphonooxybutyrate. O-Phospho-4-hydroxy-L-threonine + NAD+ <=> 2-Amino-3-oxo-4-phosphonooxybutyrate + NADH + H+ (R05681, EC 1.1.1.262). Catalysed by 4-hydroxythreonine-4-phosphate dehydrogenase: pdxA (N1037_13720).
Step 5: 2-Amino-3-oxo-4-phosphonooxybutyrate => 3-Amino-2-oxopropyl phosphate. 2-Amino-3-oxo-4-phosphonooxybutyrate <=> 3-Amino-2-oxopropyl phosphate + CO2 (R07406, EC 1.1.1.262). Catalysed by 4-hydroxythreonine-4-phosphate dehydrogenase: pdxA.
Step 6: 3-Amino-2-oxopropyl phosphate => Pyridoxine phosphate. 3-Amino-2-oxopropyl phosphate + 1-Deoxy-D-xylulose 5-phosphate <=> Pyridoxine phosphate + Orthophosphate + 2 H2O (R05838, EC 2.6.99.2). Catalysed by pyridoxine 5-phosphate synthase: N1037_03025.
Step 7: Pyridoxine phosphate => Pyridoxal phosphate. Pyridoxine phosphate + Oxygen <=> Hydrogen peroxide + Pyridoxal phosphate (R00278, EC 1.4.3.5). Catalysed by pyridoxamine 5'-phosphate oxidase: pdxH (N1037_12515).

NAD biosynthesis, tryptophan => quinolinate => NAD (module M00912, partly present)
Step 1: L-Tryptophan => L-Formylkynurenine. L-Tryptophan + Oxygen <=> L-Formylkynurenine (R00678, EC 1.13.11.11). Catalysed by tryptophan 2,3-dioxygenase: kynA (N1037_09160).
Step 2: L-Formylkynurenine => L-Kynurenine. Reaction R01959. No gene is listed for this step.
Step 3: L-Kynurenine => 3-Hydroxy-L-kynurenine. Reaction R01960. No gene is listed for this step.
Step 4: 3-Hydroxy-L-kynurenine => 3-Hydroxyanthranilate. 3-Hydroxy-L-kynurenine + H2O <=> 3-Hydroxyanthranilate + L-Alanine (R02668, EC 3.7.1.3). Catalysed by kynureninase: kynU (N1037_09165).
Step 5: 3-Hydroxyanthranilate => 2-Amino-3-carboxymuconate semialdehyde. Reaction R02665. No gene is listed for this step.
Step 6: 2-Amino-3-carboxymuconate semialdehyde => Quinolinate. Quinolinate + H2O <=> 2-Amino-3-carboxymuconate semialdehyde (R04293). Non-enzymatic.
Step 7: Quinolinate => Nicotinate D-ribonucleotide. Reaction R03348 (nadC), as in step 3 of module M00115.
Step 8: Nicotinate D-ribonucleotide => Deamino-NAD+. Reaction R03005 (N1037_05495), as in step 4 of module M00115.
Step 9: Deamino-NAD+ => NAD+. Reaction R00189 (N1037_05415), as in step 5 of module M00115.

Thiamine biosynthesis, prokaryotes, AIR (+ DXP/glycine) => TMP/TPP (module M00895, partly present)
Step 1: Sulfur-carrier protein => Adenylyl-[sulfur-carrier protein]. Reaction R07459. No gene is listed for this step.
Step 2: Adenylyl-[sulfur-carrier protein] => Thiocarboxy-[sulfur-carrier protein]. Reaction R07461. No gene is listed for this step.
Step 3: New starting compound: Glycine => Iminoglycine. Glycine + Oxygen <=> Iminoglycine + Hydrogen peroxide (R07463, EC 1.4.3.19). Catalysed by glycine oxidase: N1037_07835, N1037_18490.
Step 4: 1-Deoxy-D-xylulose 5-phosphate + Iminoglycine + Thiocarboxy-[sulfur-carrier protein] => 2-[(2R,5Z)-2-Carboxy-4-methylthiazol-5(2H)-ylidene]ethyl phosphate. 1-Deoxy-D-xylulose 5-phosphate + Iminoglycine + Thiocarboxy-[sulfur-carrier protein] <=> 2-[(2R,5Z)-2-Carboxy-4-methylthiazol-5(2H)-ylidene]ethyl phosphate + Sulfur-carrier protein + 2 H2O (R10247, EC 2.8.1.10). Catalysed by thiazole synthase: N1037_07825.
Step 5: 2-[(2R,5Z)-2-Carboxy-4-methylthiazol-5(2H)-ylidene]ethyl phosphate => 2-(2-Carboxy-4-methylthiazol-5-yl)ethyl phosphate. Reaction R09977. No gene is listed for this step.
Step 6: New starting compound: Aminoimidazole ribotide => 4-Amino-2-methyl-5-(phosphooxymethyl)pyrimidine. Aminoimidazole ribotide + S-Adenosyl-L-methionine <=> 4-Amino-2-methyl-5-(phosphooxymethyl)pyrimidine + 5'-Deoxyadenosine + L-Methionine + Formate + CO (R03472, EC 4.1.99.17). Catalysed by phosphomethylpyrimidine synthase: thiC (N1037_07840).
Step 7: 4-Amino-2-methyl-5-(phosphooxymethyl)pyrimidine => 4-Amino-5-hydroxymethyl-2-methylpyrimidine diphosphate. ATP + 4-Amino-2-methyl-5-(phosphooxymethyl)pyrimidine <=> ADP + 4-Amino-5-hydroxymethyl-2-methylpyrimidine diphosphate (R04509, EC 2.7.4.7). Catalysed by hydroxymethylpyrimidine/phosphomethylpyrimidine kinase: N1037_07810.
Step 8: 4-Amino-5-hydroxymethyl-2-methylpyrimidine diphosphate + 2-(2-Carboxy-4-methylthiazol-5-yl)ethyl phosphate => Thiamin monophosphate. 4-Amino-5-hydroxymethyl-2-methylpyrimidine diphosphate + 2-(2-Carboxy-4-methylthiazol-5-yl)ethyl phosphate <=> Thiamin monophosphate + Diphosphate + CO2 (R10712, EC 2.5.1.3). Catalysed by thiamine-phosphate pyrophosphorylase: N1037_07820, N1037_11535.
Step 9: Thiamin monophosphate => Thiamin diphosphate. Reaction R00617. No gene is listed for this step.

Pantothenate biosynthesis, valine/L-aspartate => pantothenate (module M00119, partly present)
Step 1: L-Valine <=> 3-Methyl-2-oxobutanoic acid. L-Valine + 2-Oxoglutarate <=> 3-Methyl-2-oxobutanoic acid + L-Glutamate (R01214, EC 2.6.1.42). Catalysed by branched-chain amino acid aminotransferase: N1037_00780, N1037_01245, N1037_04550.
Step 2: 3-Methyl-2-oxobutanoic acid => 2-Dehydropantoate. 5,10-Methylenetetrahydrofolate + 3-Methyl-2-oxobutanoic acid + H2O <=> Tetrahydrofolate + 2-Dehydropantoate (R01226, EC 2.1.2.11). Catalysed by 3-methyl-2-oxobutanoate hydroxymethyltransferase: panB (N1037_01865).
Step 3: 2-Dehydropantoate => (R)-Pantoate. (R)-Pantoate + NADP+ <=> 2-Dehydropantoate + NADPH + H+ (R02472, EC 1.1.1.169). Catalysed by 2-dehydropantoate 2-reductase: N1037_16015.
Step 4: New starting compound: L-Aspartate => beta-Alanine. Reaction R00489. No gene is listed for this step.
Step 5: (R)-Pantoate + beta-Alanine => Pantothenate. ATP + (R)-Pantoate + beta-Alanine <=> AMP + Diphosphate + Pantothenate (R02473, EC 6.3.2.1). Catalysed by pantoate--beta-alanine ligase: panC (N1037_01870).

Further reactions
- Demethylmenaquinol => Menaquinol. Demethylmenaquinol + S-Adenosyl-L-methionine <=> Menaquinol + S-Adenosyl-L-homocysteine (R09736, EC 2.1.1.163). Catalysed by demethylmenaquinone methyltransferase / 2-methoxy-6-polyprenyl-1,4-benzoquinol methylase: ubiE (N1037_00025), N1037_14885.
- 4-Hydroxybenzoate + all-trans-Polyprenyl diphosphate => 4-Hydroxy-3-polyprenylbenzoate. all-trans-Polyprenyl diphosphate + 4-Hydroxybenzoate <=> 4-Hydroxy-3-polyprenylbenzoate + Diphosphate (R05000, EC 2.5.1.39). Catalysed by 4-hydroxybenzoate polyprenyltransferase: ubiA (N1037_03965).
- 2-Polyprenyl-6-methoxyphenol => 2-Methoxy-6-all-trans-polyprenyl-1,4-benzoquinol. 2-Polyprenyl-6-methoxyphenol + Oxygen <=> 2-Methoxy-6-all-trans-polyprenyl-1,4-benzoquinol + H2O (R12658, EC 1.14.13.-). Catalysed by 2-octaprenyl-6-methoxyphenol hydroxylase: N1037_01525, N1037_07050.
- 2-Methoxy-6-all-trans-polyprenyl-1,4-benzoquinol => 5-Methoxy-2-methyl-3-(all-trans-polyprenyl)benzene-1,4-diol. S-Adenosyl-L-methionine + 2-Methoxy-6-all-trans-polyprenyl-1,4-benzoquinol <=> S-Adenosyl-L-homocysteine + 5-Methoxy-2-methyl-3-(all-trans-polyprenyl)benzene-1,4-diol (R09737, EC 2.1.1.201). Catalysed by demethylmenaquinone methyltransferase / 2-methoxy-6-polyprenyl-1,4-benzoquinol methylase: ubiE, N1037_14885.
- Coproporphyrin III => Fe-coproporphyrin III. Fe-coproporphyrin III + 2 H+ <=> Coproporphyrin III + Fe2+ (R11329, EC 4.99.1.9). Catalysed by protoporphyrin/coproporphyrin ferrochelatase: hemH.
- Glycine => 5-Aminolevulinate. Succinyl-CoA + Glycine <=> 5-Aminolevulinate + CoA + CO2 (R00830, EC 2.3.1.37). Catalysed by 5-aminolevulinate synthase: hemA (N1037_15540).
- Sirohydrochlorin => Siroheme. Siroheme + 2 H+ <=> Fe2+ + Sirohydrochlorin (R02864, EC 4.99.1.4). Catalysed by uroporphyrin-III C-methyltransferase / precorrin-2 dehydrogenase / sirohydrochlorin ferrochelatase: cobA.
- D-Glucose 1-phosphate => UDP-glucose. UTP + D-Glucose 1-phosphate <=> Diphosphate + UDP-glucose (R00289, EC 2.7.7.9). Catalysed by UTP--glucose-1-phosphate uridylyltransferase: N1037_00535.
- UDP-glucose => UDP-glucuronate. UDP-glucose + H2O + 2 NAD+ <=> UDP-glucuronate + 2 NADH + 2 H+ (R00286, EC 1.1.1.22). Catalysed by UDPglucose 6-dehydrogenase: N1037_21790, N1037_22370.
- Thiamine => Thiamin diphosphate. ATP + Thiamine <=> AMP + Thiamin diphosphate (R00619, EC 2.7.6.2). Catalysed by thiamine pyrophosphokinase: N1037_15765.
- 3-Sulfopyruvate => Sulfoacetaldehyde. 3-Sulfopyruvate <=> Sulfoacetaldehyde + CO2 (R05774, EC 4.1.1.79). Catalysed by sulfopyruvate decarboxylase subunit alpha: N1037_05560; sulfopyruvate decarboxylase subunit beta: comE (N1037_05565).
- 3-Aminopropanal => beta-Alanine. 3-Aminopropanal + NAD+ + H2O <=> beta-Alanine + NADH + H+ (R00904, EC 1.2.1.3). Catalysed by aldehyde dehydrogenase (NAD+): N1037_01830, N1037_19110, N1037_19500, N1037_19630, N1037_19965.
- 8-Amino-7-(carboxyamino)nonanoate => Dethiobiotin. 8-Amino-7-(carboxyamino)nonanoate + ATP <=> Dethiobiotin + ADP + Orthophosphate (R12934, EC 6.3.3.3). Catalysed by dethiobiotin synthetase: bioD.
- Chorismate => 4-Amino-4-deoxychorismate. Chorismate + L-Glutamine <=> 4-Amino-4-deoxychorismate + L-Glutamate (R01716, EC 2.6.1.85). Catalysed by para-aminobenzoate synthetase component I: N1037_16185.
- 4-Amino-4-deoxychorismate => 4-Aminobenzoate. 4-Amino-4-deoxychorismate <=> 4-Aminobenzoate + Pyruvate (R05553, EC 4.1.3.38). Catalysed by 4-amino-4-deoxychorismate lyase: N1037_16180.
- Phylloquinone => Phylloquinol. Phylloquinone + NADH + H+ <=> Phylloquinol + NAD+ (R03816, EC 1.6.5.2). Catalysed by NAD(P)H dehydrogenase (quinone): N1037_17800; NAD(P)H dehydrogenase (quinone): N1037_20505.
- Heme => Heme O. Heme + H2O + trans,trans-Farnesyl diphosphate <=> Heme O + Diphosphate (R07411, EC 2.5.1.141). Catalysed by heme o synthase: cyoE (N1037_06875).
- Heme O => Heme A. Heme O + H2O + 2 Acceptor <=> Heme A + 2 Reduced acceptor (R07412, EC 1.17.99.9). Catalysed by heme a synthase: N1037_11545.
- GTP => 7,8-Dihydroneopterin 3'-triphosphate. GTP + H2O <=> 7,8-Dihydroneopterin 3'-triphosphate + Formate (R00424, EC 3.5.4.16). Catalysed by GTP cyclohydrolase IB: folE2.
- 4-Methyl-5-(2-phosphooxyethyl)thiazole + 4-Amino-5-hydroxymethyl-2-methylpyrimidine diphosphate => Thiamin monophosphate. 4-Amino-5-hydroxymethyl-2-methylpyrimidine diphosphate + 4-Methyl-5-(2-phosphooxyethyl)thiazole <=> Diphosphate + Thiamin monophosphate (R03223, EC 2.5.1.3). Catalysed by thiamine-phosphate pyrophosphorylase: N1037_07820, N1037_11535.
- Menaquinone => Menaquinol. Menaquinone + H+ + NADH <=> Menaquinol + NAD+ (R02964, EC 1.6.5.2). Catalysed by NAD(P)H dehydrogenase (quinone): N1037_17800; NAD(P)H dehydrogenase (quinone): N1037_20505.
- NAD+ => NADP+. ATP + NAD+ <=> ADP + NADP+ (R00104, EC 2.7.1.23). Catalysed by NAD+ kinase: N1037_14785.
- Dihydrofolate <=> Folate. Dihydrofolate + NAD+ <=> Folate + NADH + H+ (R02235, EC 1.5.1.3). Catalysed by dihydrofolate reductase: N1037_14345.
- Folate => Tetrahydrofolate. Tetrahydrofolate + 2 NAD+ <=> Folate + 2 NADH + 2 H+ (R00937, EC 1.5.1.3). Catalysed by dihydrofolate reductase: N1037_14345.
- Tetrahydrofolate <=> THF-L-glutamate. ATP + Tetrahydrofolate + L-Glutamate <=> ADP + Orthophosphate + THF-L-glutamate (R00942, EC 6.3.2.17). Catalysed by dihydrofolate synthase / folylpolyglutamate synthase: N1037_02105.
- Folate => Tetrahydrofolate. Tetrahydrofolate + 2 NADP+ <=> Folate + 2 NADPH + 2 H+ (R00940, EC 1.5.1.3). Catalysed by dihydrofolate reductase: N1037_14345.
- Dihydrofolate <=> Folate. Dihydrofolate + NADP+ <=> Folate + NADPH + H+ (R02236, EC 1.5.1.3). Catalysed by dihydrofolate reductase: N1037_14345.
- UDP-glucuronate <=> UDP-D-galacturonate (R01385, EC 5.1.3.6). Catalysed by UDP-glucuronate 4-epimerase: N1037_22405.
- 4-Amino-5-hydroxymethyl-2-methylpyrimidine => 4-Amino-2-methyl-5-(phosphooxymethyl)pyrimidine. ATP + 4-Amino-5-hydroxymethyl-2-methylpyrimidine <=> ADP + 4-Amino-2-methyl-5-(phosphooxymethyl)pyrimidine (R03471, EC 2.7.1.49). Catalysed by hydroxymethylpyrimidine/phosphomethylpyrimidine kinase: N1037_07810.
- Enzyme N6-(dihydrolipoyl)lysine <=> Enzyme N6-(lipoyl)lysine. Enzyme N6-(dihydrolipoyl)lysine + NAD+ <=> Enzyme N6-(lipoyl)lysine + NADH + H+ (R07618, EC 1.8.1.4). Catalysed by dihydrolipoyl dehydrogenase: lpdA (N1037_04325), lpdA (N1037_12845).
- L-Methionine => S-Adenosyl-L-methionine. Orthophosphate + Diphosphate + S-Adenosyl-L-methionine <=> ATP + L-Methionine + H2O (R00177, EC 2.5.1.6). Catalysed by S-adenosylmethionine synthetase: metK (N1037_17225).
- Nicotinamide => Nicotinate. Nicotinamide + H2O <=> Nicotinate + Ammonia (R01268, EC 3.5.1.19). Catalysed by nicotinamidase/pyrazinamidase: pncA (N1037_01815).
- Nicotinate => Nicotinate D-ribonucleotide. Nicotinate D-ribonucleotide + Diphosphate + ADP + Orthophosphate <=> Nicotinate + 5-Phospho-alpha-D-ribose 1-diphosphate + ATP + H2O + H+ (R01724, EC 6.3.4.21). Catalysed by nicotinate phosphoribosyltransferase: pncB (N1037_01825).
- Cob(I)alamin => Cobamide coenzyme. ATP + Cob(I)alamin <=> Triphosphate + Cobamide coenzyme (R01492, EC 2.5.1.17). Catalysed by cob(I)alamin adenosyltransferase: N1037_03150; cob(I)alamin adenosyltransferase: cobO.
- 3-(4-Hydroxyphenyl)pyruvate => Homogentisate. 3-(4-Hydroxyphenyl)pyruvate + Oxygen <=> Homogentisate + CO2 (R02521, EC 1.13.11.27). Catalysed by 4-hydroxyphenylpyruvate dioxygenase: hppD (N1037_08345).
- L-Cysteine => [Enzyme]-S-sulfanylcysteine. [Enzyme]-cysteine + L-Cysteine <=> [Enzyme]-S-sulfanylcysteine + L-Alanine (R07460, EC 2.8.1.7). Catalysed by cysteine desulfurase: N1037_11680.
- Reduced FMN => Dimethylbenzimidazole. Reduced FMN + Oxygen <=> Dimethylbenzimidazole + D-Erythrose 4-phosphate + H2O (R09083, EC 1.13.11.79). Catalysed by 5,6-dimethylbenzimidazole synthase: bluB (N1037_02410).
- 7,8-Dihydrobiopterin => Tetrahydrobiopterin. Tetrahydrobiopterin + NADP+ <=> 7,8-Dihydrobiopterin + NADPH + H+ (R11765, EC 1.5.1.3). Catalysed by dihydrofolate reductase: N1037_14345.
- THF-polyglutamate <=> THF-polyglutamate. ATP + THF-polyglutamate(n) + L-Glutamate <=> ADP + Orthophosphate + THF-polyglutamate(n+1) (R04241, EC 6.3.2.17). Catalysed by dihydrofolate synthase / folylpolyglutamate synthase: N1037_02105.

Modules complete in this genome
- Tetrahydrofolate biosynthesis, GTP => THF (M00126)
- Adenine ribonucleotide biosynthesis, IMP => ADP,ATP (M00049)
- Pyrimidine ribonucleotide biosynthesis, UMP => UDP/UTP,CDP/CTP (M00052)
- C1-unit interconversion, prokaryotes (M00140)
- NAD biosynthesis, aspartate => quinolinate => NAD (M00115)
- Glutathione biosynthesis, glutamate => glutathione (M00118)
- Coenzyme A biosynthesis, pantothenate => CoA (M00120)
- Biotin biosynthesis, pimeloyl-ACP/CoA => biotin (M00123)
- Lipoic acid biosynthesis, plants and bacteria, octanoyl-ACP => dihydrolipoyl-E2/H (M00881)
- Molybdenum cofactor biosynthesis, GTP => molybdenum cofactor (M00880)
- Cobalamin biosynthesis, aerobic, uroporphyrinogen III => precorrin 2 => cobyrinate a,c-diamide (M00925)
